One subsystem of Generated by homology with MetaCyc database (JunGeng/Microbiota-D3), a genome-scale metabolic model of Bacteroides ovatus: 3 reactions and 4 genes.

1. inosine monophosphate cyclohydrolase;IMP cyclohydrolase, EC 3.5.4.10
   IMP + H2O ⇌ 5-formamido-1-(5-phospho-D-ribosyl)-imidazole-4-carboxamide  (system)
   Genes: purH or Bovatus_RS06015

2. phosphoribosylaminoimidazole-succinocarboxamide synthase;phosphoribosylamidoimidazole-succinocarboxamide synthetase, EC 6.3.2.6
   ATP + L-aspartate + 5-amino-1-(5-phospho-D-ribosyl)imidazole-4-carboxylate → ADP + 5'-phosphoribosyl-4-(N-succinocarboxamide)-5-aminoimidazole + H+ + phosphate  (system)
   Genes: Bovatus_RS22040

3. adenylosuccinate lyase;SAICAR lyase;5'-phosphoribosyl-4-(N-succinocarboxamide)-5-aminoimidazole lyase, EC 4.3.2.2
   5'-phosphoribosyl-4-(N-succinocarboxamide)-5-aminoimidazole ⇌ 5-amino-1-(5-phospho-D-ribosyl)imidazole-4-carboxamide + fumarate  (system)
   Genes: purB

Genes: purH, Bovatus_RS06015, purB, Bovatus_RS22040

Subsystem: inosine-5'-phosphate biosynthesis III